Nicotinate and nicotinamide metabolism in Acinetobacter baumannii strain 470.1405
Subsystem of iCN718 strain model 470.1405, a genome-scale metabolic model of Acinetobacter baumannii strain 470.1405. It holds 18 reactions and 16 genes.

1. L-aspartate oxidase (ASPO5), EC 1.5.99
   L-Aspartate + Fumarate → H+ + Iminoaspartate + Succinate  (cytosol)
   Genes: ABAYE0935

2. Quinolinate synthase (QULNS), EC 2.5.1.72
   Dihydroxyacetone phosphate + Iminoaspartate → 2 H2O + Phosphate + Quinolinate  (cytosol)
   Genes: ABAYE3104

3. Nicotinate-nucleotide diphosphorylase (carboxylating) (NNDPR), EC 2.4.2.19
   2 H+ + 5-Phospho-alpha-D-ribose 1-diphosphate + Quinolinate → CO2 + Nicotinate D-ribonucleotide + Diphosphate  (cytosol)
   Genes: ABAYE3823

4. 5'-nucleotidase (NT5C), EC 3.1.3.-, 3.1.3.5
   H2O + Nicotinate D-ribonucleotide → Nicotinate D-ribonucleoside + Phosphate  (cytosol)
   Genes: ABAYE1047 or ABAYE1886

5. NAPRTase (rev) (NAPRT), EC 2.4.2.11
   Nicotinate D-ribonucleotide + Diphosphate → H+ + Nicotinate + 5-Phospho-alpha-D-ribose 1-diphosphate  (cytosol)
   Genes: ABAYE0102

6. Nicotinate-nucleotide adenylyltransferase (NNATr), EC 2.7.7.1, 2.7.7.18
   ATP C10H12N5O13P3 + H+ + Nicotinate D-ribonucleotide → Deamino-NAD+ + Diphosphate  (cytosol)
   Genes: ABAYE0916 or ABAYE0916

7. Nicotinate-mononucleotide adenylyltransferase (NADS2), EC 6.3.5.1
   ATP C10H12N5O13P3 + Deamino-NAD+ + L-Glutamine + H2O → AMP C10H12N5O7P + L-Glutamate + H+ + NAD+ + Diphosphate  (cytosol)
   Genes: ABAYE2955

8. Deamino-NAD+ nucleotidohydrolase (DNADDP), EC 3.6.1.22, 3.6.1.9
   Deamino-NAD+ + H2O ⇌ AMP C10H12N5O7P + 2 H+ + Nicotinate D-ribonucleotide  (cytosol)
   Genes: ABAYE2666

9. L-aspartate oxidase (ASPO2), EC 1.4.1.21
   L-Aspartate + NAD+ ⇌ 2 H+ + Iminoaspartate + NADH  (cytosol)
   Genes: ABAYE2838

10. L-aspartate oxidase (ASPO2y), EC 1.4.1.21
   L-Aspartate + NADP+ ⇌ 2 H+ + Iminoaspartate + NADPH  (cytosol)
   Genes: ABAYE2838

11. L-aspartate oxidase (ASPO6), EC 1.4.3.16
   L-Aspartate + O2 → Hydrogen peroxide + H+ + Iminoaspartate  (cytosol)
   Genes: ABAYE0935

12. Nicotinamidase (NNAM), EC 3.5.1.19
   H2O + Nicotinamide → Nicotinate + Ammonium  (cytosol)
   Genes: ABAYE0059

13. NAD kinase (NADK), EC 2.7.1.23
   ATP C10H12N5O13P3 + NAD+ → ADP C10H12N5O10P2 + H+ + NADP+  (cytosol)
   Genes: ABAYE1199

14. NAD(P) transhydrogenase (THD2), EC 1.6.1.1
   2 H+ [extracellular space] + NADH [cytosol] + NADP+ [cytosol] → 2 H+ [cytosol] + NAD+ [cytosol] + NADPH [cytosol]
   Genes: ABAYE1147

15. NAD diphosphatase (NADDP), EC 3.6.1.22, 3.6.1.9
   H2O + NAD+ → AMP C10H12N5O7P + 2 H+ + NMN C11H14N2O8P  (cytosol)
   Genes: ABAYE2666

16. Nicotinamide ribonucleotide phosphohydrolase (NMNHYD), EC 3.1.3.-, 3.1.3.5
   H2O + NMN C11H14N2O8P → Phosphate + N Ribosylnicotinamide C11H15N2O5  (cytosol)
   Genes: ABAYE1047 or ABAYE1886

17. Nicotinamide-nucleotide adenylyltransferase (NMNAT), EC 2.7.7.1, 2.7.7.18
   ATP C10H12N5O13P3 + H+ + NMN C11H14N2O8P → NAD+ + Diphosphate  (cytosol)
   Genes: ABAYE0916 or ABAYE0916

18. THD1
   NADH + NADP+ → H+ + NAD+ + NADPH  (cytosol)
   Genes: ABAYE3191 and ABAYE3192 and ABAYE3193 Closed in the default model.

Genes: ABAYE0935, ABAYE3104, ABAYE3823, ABAYE1047, ABAYE1886, ABAYE0102, ABAYE0916, ABAYE2955, ABAYE0059, ABAYE1199, ABAYE1147, ABAYE2838, ABAYE2666, ABAYE3191, ABAYE3192, ABAYE3193